Cardiolipin Biosynthesis CL(a-13:0/a-15:0/i-18:0/i-15:0)[rac] (SMP0360782)

Organism: Homo sapiens
Category: Metabolite Pathway / Metabolic

Summary
Cardiolipin (CL) is an important component of the inner mitochondrial membrane where it constitutes about 20% of the total lipid composition. It is essential for the optimal function of numerous enzymes that are involved in mitochondrial energy metabolism (Wikipedia). Cardiolipin biosynthesis occurs mainly in the mitochondria, but there also exists an alternative synthesis route for CDP-diacylglycerol that takes place in the endoplasmic reticulum. This second route may supplement this pathway. All membrane-localized enzymes are coloured dark green in the image. First, dihydroxyacetone phosphate (or glycerone phosphate) from glycolysis is used by the cytosolic enzyme glycerol-3-phosphate dehydrogenase [NAD(+)] to synthesize sn-glycerol 3-phosphate. Second, the mitochondrial outer membrane enzyme glycerol-3-phosphate acyltransferase esterifies an acyl-group to the sn-1 position of sn-glycerol 3-phosphate to form 1-acyl-sn-glycerol 3-phosphate (lysophosphatidic acid or LPA). Third, the enzyme 1-acyl-sn-glycerol-3-phosphate acyltransferase converts LPA into phosphatidic acid (PA or 1,2-diacyl-sn-glycerol 3-phosphate) by esterifying an acyl-group to the sn-2 position of the glycerol backbone. PA is then transferred to the inner mitochondrial membrane to continue cardiolipin synthesis. Fourth, magnesium-dependent phosphatidate cytidylyltransferase catalyzes the conversion of PA into CDP-diacylglycerol. Fifth, CDP-diacylglycerol--glycerol-3-phosphate 3-phosphatidyltransferase synthesizes phosphatidylglycerophosphate (PGP). Sixth, phosphatidylglycerophosphatase and protein-tyrosine phosphatase dephosphorylates PGP to form phosphatidylglycerol (PG). Last, cardiolipin synthase catalyzes the synthesis of cardiolipin by transferring a phosphatidyl group from a second CDP-diacylglycerol to PG. It requires a divalent metal cation cofactor.

Proteins
Glycerol-3-phosphate dehydrogenase [NAD(+)], cytoplasmic (GPD1, P21695); 1-Acyl-sn-glycerol-3-phosphate acyltransferase epsilon (AGPAT5, Q9NUQ2); Phosphatidate cytidylyltransferase 2 (CDS2, O95674); CDP-diacylglycerol--glycerol-3-phosphate 3-phosphatidyltransferase, mitochondrial (PGS1, Q32NB8); Phosphatidylglycerophosphatase and protein-tyrosine phosphatase 1 (PTPMT1, Q8WUK0); Cardiolipin synthase (CRLS1, Q9UJA2); Glycerol-3-phosphate acyltransferase

Genes in the diagram
GPAM

Metabolites
Anteisopentadecanoyl-CoA; Anteisotridecanoyl-CoA; CDP-DG(a-13:0/a-15:0); CDP-DG(i-18:0/i-15:0); Coenzyme A; Cytidine monophosphate; Cytidine triphosphate; Dihydroxyacetone phosphate; Glycerol 3-phosphate; Hydrogen Ion; LysoPA(a-13:0/0:0); NAD; NADH; PA(a-13:0/a-15:0); PG(16:0/16:0); PGP(a-13:0/a-15:0); Phosphate; Pyrophosphate; Water

Reactions among these elements
1. Dihydroxyacetone phosphate + NADH => Glycerol 3-phosphate + NAD; catalysed by Glycerol-3-phosphate dehydrogenase [NAD(+)], cytoplasmic (GPD1)
2. Anteisotridecanoyl-CoA + Glycerol 3-phosphate => Coenzyme A + LysoPA(a-13:0/0:0); catalysed by Glycerol-3-phosphate acyltransferase (GPAM)
3. LysoPA(a-13:0/0:0) + Anteisopentadecanoyl-CoA => PA(a-13:0/a-15:0) + Coenzyme A; catalysed by 1-Acyl-sn-glycerol-3-phosphate acyltransferase epsilon (AGPAT5)
4. Cytidine triphosphate + PA(a-13:0/a-15:0) => Pyrophosphate + CDP-DG(a-13:0/a-15:0); catalysed by Phosphatidate cytidylyltransferase 2 (CDS2)
5. CDP-DG(a-13:0/a-15:0) + Glycerol 3-phosphate => PGP(a-13:0/a-15:0) + Cytidine monophosphate; catalysed by CDP-diacylglycerol--glycerol-3-phosphate 3-phosphatidyltransferase, mitochondrial (PGS1)

References
PMID 16678169, PMID 21173190, PMID 22409430, PMID 16460752, PMID 24549054, PMID 7772607, PMID 14702039, PMID 17974005